A KEGG organism pathway
Organism: Campylobacter fetus subsp. testudinum 03-427 (Prokaryotes > Bacteria > Campylobacterota > Campylobacter)
The steps and any description are KEGG's general ones. This genome's genes are matched to them by orthology.

## Reaction sequence 1
1) Sedoheptulose 7-phosphate <=> D-glycero-beta-D-manno-Heptose 7-phosphate (R05645, EC 5.3.1.28). Catalysed by D-sedoheptulose 7-phosphate isomerase: gmhA (CFT03427_1375).
2) D-glycero-beta-D-manno-Heptose 7-phosphate => D-glycero-beta-D-manno-Heptose 1,7-bisphosphate. ATP + D-glycero-beta-D-manno-Heptose 7-phosphate <=> ADP + D-glycero-beta-D-manno-Heptose 1,7-bisphosphate (R05646, EC 2.7.1.167). Catalysed by D-beta-D-heptose 7-phosphate kinase / D-beta-D-heptose 1-phosphate adenosyltransferase: waaE (CFT03427_1376).
3) D-glycero-beta-D-manno-Heptose 1,7-bisphosphate => D-glycero-beta-D-manno-Heptose 1-phosphate. D-glycero-beta-D-manno-Heptose 1,7-bisphosphate + H2O <=> D-glycero-beta-D-manno-Heptose 1-phosphate + Orthophosphate (R05647, EC 3.1.3.82). Catalysed by D-glycero-D-manno-heptose 1,7-bisphosphate phosphatase: gmhB (CFT03427_1378).
4) D-glycero-beta-D-manno-Heptose 1-phosphate => ADP-D-glycero-beta-D-manno-heptose. ATP + D-glycero-beta-D-manno-Heptose 1-phosphate <=> Diphosphate + ADP-D-glycero-beta-D-manno-heptose (R05644, EC 2.7.7.70). Catalysed by D-beta-D-heptose 7-phosphate kinase / D-beta-D-heptose 1-phosphate adenosyltransferase: waaE.
5) ADP-D-glycero-beta-D-manno-heptose <=> ADP-L-glycero-beta-D-manno-heptose (R05176, EC 5.1.3.20). Catalysed by ADP-L-glycero-D-manno-heptose 6-epimerase: waaD (CFT03427_1377).

## Reaction sequence 2
1) D-Ribulose 5-phosphate <=> D-Arabinose 5-phosphate. D-Arabinose 5-phosphate <=> D-Ribulose 5-phosphate (R01530, EC 5.3.1.13). Catalysed by arabinose-5-phosphate isomerase: kpsF (CFT03427_1749).
2) D-Arabinose 5-phosphate => 3-Deoxy-D-manno-octulosonate 8-phosphate. 3-Deoxy-D-manno-octulosonate 8-phosphate + Orthophosphate <=> Phosphoenolpyruvate + D-Arabinose 5-phosphate + H2O (R03254, EC 2.5.1.55). Catalysed by 2-dehydro-3-deoxyphosphooctonate aldolase (KDO 8-P synthase): kdsA (CFT03427_1302).
3) 3-Deoxy-D-manno-octulosonate 8-phosphate => 3-Deoxy-D-manno-octulosonate. 3-Deoxy-D-manno-octulosonate 8-phosphate + H2O <=> 3-Deoxy-D-manno-octulosonate + Orthophosphate (R03350, EC 3.1.3.45). Catalysed by 3-deoxy-D-manno-octulosonate 8-phosphate phosphatase (KDO 8-P phosphatase): kdsC (CFT03427_1166).
4) 3-Deoxy-D-manno-octulosonate => CMP-3-deoxy-D-manno-octulosonate. CTP + 3-Deoxy-D-manno-octulosonate <=> Diphosphate + CMP-3-deoxy-D-manno-octulosonate (R03351, EC 2.7.7.38). Catalysed by 3-deoxy-manno-octulosonate cytidylyltransferase (CMP-KDO synthetase): kdsB (CFT03427_1062).

## Reaction sequence 3
1) UDP-N-acetyl-alpha-D-glucosamine => UDP-2-acetamido-4-dehydro-2,6-dideoxyglucose. UDP-N-acetyl-alpha-D-glucosamine <=> UDP-2-acetamido-4-dehydro-2,6-dideoxyglucose + H2O (R10266, EC 4.2.1.135). Catalysed by UDP-N-acetylglucosamine 4,6-dehydratase: pglF (CFT03427_1318).
2) UDP-2-acetamido-4-dehydro-2,6-dideoxyglucose => UDP-2-acetamido-4-amino-2,4,6-trideoxy-alpha-D-glucose. UDP-2-acetamido-4-amino-2,4,6-trideoxy-alpha-D-glucose + 2-Oxoglutarate <=> UDP-2-acetamido-4-dehydro-2,6-dideoxyglucose + L-Glutamate (R04529, EC 2.6.1.34). Catalysed by UDP-N-acetylbacillosamine transaminase: pglE (CFT03427_1319).
3) UDP-2-acetamido-4-amino-2,4,6-trideoxy-alpha-D-glucose => UDP-N,N'-diacetylbacillosamine. UDP-2-acetamido-4-amino-2,4,6-trideoxy-alpha-D-glucose + Acetyl-CoA <=> UDP-N,N'-diacetylbacillosamine + CoA (R10099, EC 2.3.1.203). Catalysed by UDP-N-acetylbacillosamine N-acetyltransferase: pglD (CFT03427_1343).

## Reaction sequence 4 (genes listed for only part of it)
1) UDP-N-acetyl-alpha-D-glucosamine => UDP-2-acetamido-2,6-dideoxy-beta-L-arabino-hexos-4-ulose. UDP-N-acetyl-alpha-D-glucosamine <=> UDP-2-acetamido-2,6-dideoxy-beta-L-arabino-hexos-4-ulose + H2O (R09697, EC 4.2.1.115). Catalysed by UDP-N-acetylglucosamine 4,6-dehydratase: pseB (CFT03427_1585).
2) UDP-2-acetamido-2,6-dideoxy-beta-L-arabino-hexos-4-ulose => UDP-4-amino-4,6-dideoxy-N-acetyl-beta-L-altrosamine. UDP-4-amino-4,6-dideoxy-N-acetyl-beta-L-altrosamine + 2-Oxoglutarate <=> UDP-2-acetamido-2,6-dideoxy-beta-L-arabino-hexos-4-ulose + L-Glutamate (R09825, EC 2.6.1.92). Catalysed by UDP-4-amino-4,6-dideoxy-L-N-acetyl-beta-L-altrosamine transaminase: pseC (CFT03427_1526).
3) UDP-4-amino-4,6-dideoxy-N-acetyl-beta-L-altrosamine => UDP-2,4-bis(acetamido)-2,4,6-trideoxy-beta-L-altropyranose. UDP-4-amino-4,6-dideoxy-N-acetyl-beta-L-altrosamine + Acetyl-CoA <=> UDP-2,4-bis(acetamido)-2,4,6-trideoxy-beta-L-altropyranose + CoA (R09842, EC 2.3.1.202). Catalysed by UDP-4-amino-4,6-dideoxy-N-acetyl-beta-L-altrosamine N-acetyltransferase: pseH (CFT03427_1586).
4) UDP-2,4-bis(acetamido)-2,4,6-trideoxy-beta-L-altropyranose => 2,4-Bis(acetamido)-2,4,6-trideoxy-beta-L-altropyranose. Reaction R09834. No gene is listed for this step.
5) 2,4-Bis(acetamido)-2,4,6-trideoxy-beta-L-altropyranose => Pseudaminic acid. 2,4-Bis(acetamido)-2,4,6-trideoxy-beta-L-altropyranose + Phosphoenolpyruvate + H2O <=> Pseudaminic acid + Orthophosphate (R09841, EC 2.5.1.97). Catalysed by pseudaminic acid synthase: pseI (CFT03427_1513).
6) Pseudaminic acid => CMP-pseudaminic acid. Pseudaminic acid + CTP <=> CMP-pseudaminic acid + Diphosphate (R09843, EC 2.7.7.81). Catalysed by pseudaminic acid cytidylyltransferase: pseF (CFT03427_1508).

## Reaction sequence 5 (genes listed for only part of it)
1) Sedoheptulose 7-phosphate <=> D-glycero-alpha-D-manno-Heptose 7-phosphate (R09769, EC 5.3.1.28). Catalysed by D-sedoheptulose 7-phosphate isomerase: gmhA.
2) D-glycero-alpha-D-manno-Heptose 7-phosphate => D-glycero-alpha-D-manno-Heptose 1,7-bisphosphate. Reaction R09770. No gene is listed for this step.
3) D-glycero-alpha-D-manno-Heptose 1,7-bisphosphate => D-glycero-alpha-D-manno-Heptose 1-phosphate. D-glycero-alpha-D-manno-Heptose 1,7-bisphosphate + H2O <=> D-glycero-alpha-D-manno-Heptose 1-phosphate + Orthophosphate (R09771, EC 3.1.3.83). Catalysed by D-glycero-D-manno-heptose 1,7-bisphosphate phosphatase: gmhB.
4) D-glycero-alpha-D-manno-Heptose 1-phosphate => GDP-D-glycero-alpha-D-manno-heptose. Reaction R09772. No gene is listed for this step.

## Reaction sequence 6 (genes listed for only part of it)
1) UDP-N-acetyl-alpha-D-glucosamine => UDP-N-acetyl-2-amino-2-deoxy-D-glucuronate. UDP-N-acetyl-alpha-D-glucosamine + 2 NAD+ + H2O <=> UDP-N-acetyl-2-amino-2-deoxy-D-glucuronate + 2 NADH + 2 H+ (R00421, EC 1.1.1.136). Catalysed by UDP-N-acetyl-D-glucosamine/UDP-N-acetyl-D-galactosamine dehydrogenase: CFT03427_1360.
2) UDP-N-acetyl-2-amino-2-deoxy-D-glucuronate <=> UDP-N-acetyl-D-galactosaminuronic acid. Reaction R08706. No gene is listed for this step.
3) From the substrate of step 1: UDP-N-acetyl-alpha-D-glucosamine => UDP-N-acetyl-D-galactosamine. Reaction R00418. No gene is listed for this step.
4) UDP-N-acetyl-D-galactosamine => UDP-N-acetyl-D-galactosaminuronic acid. UDP-N-acetyl-D-galactosamine + 2 NAD+ + H2O <=> UDP-N-acetyl-D-galactosaminuronic acid + 2 NADH + 2 H+ (R06894, EC 1.1.1.-). Catalysed by UDP-N-acetyl-D-glucosamine/UDP-N-acetyl-D-galactosamine dehydrogenase: CFT03427_1360.

## Further reactions
- UDP-glucose => UDP-glucuronate. UDP-glucose + H2O + 2 NAD+ <=> UDP-glucuronate + 2 NADH + 2 H+ (R00286, EC 1.1.1.22). Catalysed by UDPglucose 6-dehydrogenase: ugd (CFT03427_1351).
- D-Mannose 1-phosphate <=> GDP-mannose. GTP + D-Mannose 1-phosphate <=> Diphosphate + GDP-mannose (R00885, EC 2.7.7.13). Catalysed by mannose-1-phosphate guanylyltransferase: CFT03427_0109.
- D-Glucose 1-phosphate <=> UDP-glucose. UTP + D-Glucose 1-phosphate <=> Diphosphate + UDP-glucose (R00289, EC 2.7.7.9). Catalysed by UTP--glucose-1-phosphate uridylyltransferase: galU (CFT03427_0083).
- N-Acetyl-alpha-D-glucosamine 1-phosphate => UDP-N-acetyl-alpha-D-glucosamine. UTP + N-Acetyl-alpha-D-glucosamine 1-phosphate <=> Diphosphate + UDP-N-acetyl-alpha-D-glucosamine (R00416, EC 2.7.7.23). Catalysed by bifunctional UDP-N-acetylglucosamine pyrophosphorylase / glucosamine-1-phosphate N-acetyltransferase: glmU (CFT03427_0742).

The pathway described above: O-Antigen nucleotide sugar biosynthesis - Campylobacter fetus subsp. testudinum 03-427
KEGG pathway camp00541
Class: Metabolism > Glycan biosynthesis and metabolism

## Modules complete in this genome
- CMP-KDO biosynthesis, ribulose-5P => CMP-KDO (M00063)
- ADP-LDmanHep biosynthesis, sedoheptulose-7P => ADP-LDmanHep (M00064)
- UDP-BacNAc4NAc biosynthesis, UDP-GlcNAc => UDP-BacNAc4NAc (M01010)
